One subsystem of EMBL GEMs Clostridium leptum DSM 753, a genome-scale metabolic model of Clostridium leptum DSM 753: 3 reactions and 1 gene.
The model file names no subsystems; reactions are grouped by the subsystem or pathway that their identifiers have in BiGG, VMH, KEGG or MetaCyc, so a group may be only a fragment of its pathway.

- ATP + CoA + Hexadecanoate (n-C16:0) => AMP + Palmitoyl-CoA (n-C16:0CoA) + Diphosphate in the cytosol. Fatty acid  CoA ligase  hexadecanoate (EC 6.2.1.3), encoded by WP_003531692.1.
- ATP + CoA + Hexadecenoate (n-C16:1) => AMP + Hexadecenoyl-CoA (n-C16:1CoA) + Diphosphate in the cytosol. Fatty acid  CoA ligase  hexadecenoate, encoded by WP_003531692.1.
- ATP + CoA + Octadecenoate (n-C18:1) => AMP + Octadecenoyl-CoA (n-C18:1CoA) + Diphosphate in the cytosol. Fatty acid  CoA ligase  octadecenoate, encoded by WP_003531692.1.

Subsystem: Fatty acid activation